Path2Models BMID000000140628: Polyketide sugar unit biosynthesis
Organism: Burkholderia pseudomallei (strain 1106a)
4 reactions and 9 genes.
The model assigns no subsystems; reactions are grouped by the KEGG pathway of their KEGG reaction, so a group may be only a fragment of its pathway. Arrows are two-way because the pipeline did not curate directions.

1. dTDP-6-deoxy-L-talose:NADP+ 4-oxidoreductase (MNXR19172_i), EC 1.1.1.133, 1.1.1.134
   H(+) + dTDP-4-dehydro-6-deoxy-L-mannose(2-) + NADPH <=> NADP(+) + dTDP-6-deoxy-beta-L-mannose  (intracellular)
   Genes: BURPS1106A_3138 or MetaCyc_GHVF_3138_MONOMER

2. dTDP-4-dehydro-6-deoxy-D-glucose 3,5-epimerase (MNXR20325_i), EC 5.1.3.13
   dTDP-4-dehydro-6-deoxy-L-mannose(2-) <=> dTDP-4-dehydro-6-deoxy-alpha-D-glucose  (intracellular)
   Genes: BURPS1106A_3139 or MetaCyc_GHVF_3139_MONOMER

3. dTDPglucose 4,6-hydro-lyase (MNXR5009_i), EC 4.2.1.46
   H2O + dTDP-4-dehydro-6-deoxy-alpha-D-glucose <=> dTDP-alpha-D-glucose  (intracellular)
   Genes: BURPS1106A_3141 or BURPS1106A_A3029 or MetaCyc_GHVF_3141_MONOMER

4. dTTP:alpha-D-glucose-1-phosphate thymidylyltransferase (MNXR31449_i), EC 2.7.7.24, 2.7.7.33
   H(+) + diphosphate(3-) + dTDP-alpha-D-glucose <=> H(+) + dTTP(3-) + alpha-D-glucose 1-phosphate(2-)  (intracellular)
   Genes: BURPS1106A_3140 or MetaCyc_GHVF_3140_MONOMER

Genes: BURPS1106A_3138, MetaCyc_GHVF_3138_MONOMER, BURPS1106A_3139, MetaCyc_GHVF_3139_MONOMER, BURPS1106A_3141, BURPS1106A_A3029, MetaCyc_GHVF_3141_MONOMER, BURPS1106A_3140, MetaCyc_GHVF_3140_MONOMER